Generic genome-scale metabolic model of Homo sapiens (QuantitativeBiology/ai-hackathon-humangem): Blood group biosynthesis
Organism: Homo sapiens
45 reactions and 20 genes.

1. UDP-GlcNAc:betaGal beta-1,3-N-acetylglucosaminyltransferase (LacCer pool), EC 2.4.1.206
   LacCer pool + UDP-N-acetylglucosamine -> H+ + lc3Cer + UDP  (Golgi apparatus)
   Genes: B3GNT5

2. beta-1,3-galactosyltransferase (lc3Cer), EC 2.4.1.-
   lc3Cer + UDP-galactose -> H+ + lc4Cer + UDP  (Golgi apparatus)
   Genes: B3GALT5

3. type 1 galactoside alpha-(1,2)-fucosyltransferase (GDP-L-fucose), EC 2.4.1.69
   GDP-L-fucose + lc4Cer -> GDP + H+ + type I H glycolipid  (Golgi apparatus)
   Genes: FUT1 or FUT2

4. type I H glycolipid to G00042 conversion
   type I H glycolipid + UDP-N-acetyl-D-galactosamine -> H+ + type I A glycolipid + UDP  (Golgi apparatus)
   Genes: ABO

5. 3-galactosyl-N-acetylglucosaminide 4-alpha-L-fucosyltransferase (GDP-L-fucose), EC 2.4.1.65
   GDP-L-fucose + type I A glycolipid -> fucacgalfucgalacglcgalgluside heparan sulfate + GDP + H+  (Golgi apparatus)
   Genes: FUT5 or FUT6 or FUT3

6. type I H glycolipid to type I B glycolipid conversion, EC 2.4.1.40
   type I H glycolipid + UDP-galactose -> H+ + type I B glycolipid + UDP  (Golgi apparatus)
   Genes: ABO

7. 3-galactosyl-N-acetylglucosaminide 4-alpha-L-fucosyltransferase (GDP-L-fucose), EC 2.4.1.65
   GDP-L-fucose + type I B glycolipid -> fucgalfucgalacglcgalgluside heparan sulfate + GDP + H+  (Golgi apparatus)
   Genes: FUT5 or FUT6 or FUT3

8. 3-galactosyl-N-acetylglucosaminide 4-alpha-L-fucosyltransferase (GDP-L-fucose), EC 2.4.1.65
   GDP-L-fucose + type I H glycolipid -> GDP + H+ + Leb Glycolipid  (Golgi apparatus)
   Genes: FUT3 or FUT5
   Evidence: PMID 12493760, 1977660, 7721776

9. N-acetyllactosaminide alpha-2,3-sialyltransferase (CMP-N-acetylneuraminate), EC 2.4.3.6
   CMP-N-acetylneuraminate + lc4Cer -> acngalacglcgalgluside heparan sulfate + CMP + H+  (Golgi apparatus)
   Genes: ST3GAL4 or ST3GAL3

10. fucosyltransferase 3 (Lewis blood group) (acngalacglcgalgluside heparan sulfate), EC 2.4.1.-
   acngalacglcgalgluside heparan sulfate + GDP-L-fucose -> GDP + H+ + IV3Neu5Ac,III4Fuc-Lc4Cer  (Golgi apparatus)
   Genes: FUT3

11. UDP-GlcNAc:betaGal beta-1,3-N-acetylglucosaminyltransferase (lc3Cer), EC 2.4.1.-
   lc3Cer + UDP-galactose -> H+ + lactoneotetraosylceramide + UDP  (Golgi apparatus)
   Genes: B3GNT3

12. UDP-GlcNAc:betaGal beta-1,3-N-acetylglucosaminyltransferase (lactoneotetraosylceramide), EC 2.4.1.-
   lactoneotetraosylceramide + UDP-N-acetylglucosamine -> H+ + nLc5Cer + UDP  (Golgi apparatus)
   Genes: B3GNT2

13. beta-1,4-galactosyltransferase (nLc5Cer), EC 2.4.1.-
   nLc5Cer + UDP-galactose -> H+ + nLc6Cer + UDP  (Golgi apparatus)
   Genes: B4GALT1 or B4GALT2 or B4GALT4 or B4GALT3
   Evidence: PMID 10072769

14. type 1 galactoside alpha-(1,2)-fucosyltransferase (GDP-L-fucose), EC 2.4.1.69
   GDP-L-fucose + nLc6Cer -> GDP + H+ + VI2Fuc-nLc6  (Golgi apparatus)
   Genes: FUT1 or FUT2

15. UDP-N-acetyl-D-galactosamine to acgalfucgalacglcgal14acglcgalgluside... conversion, EC 2.4.1.40
   UDP-N-acetyl-D-galactosamine + VI2Fuc-nLc6 -> acgalfucgalacglcgal14acglcgalgluside heparan sulfate + H+ + UDP  (Golgi apparatus)
   Genes: ABO

16. UDP-GlcNAc:betaGal beta-1,3-N-acetylglucosaminyltransferase, EC 2.4.1.-
   acgalfucgalacglcgal14acglcgalgluside heparan sulfate + UDP-galactose -> galacgalfucgalacglcgal14acglcgalgluside heparan sulfate + H+ + UDP  (Golgi apparatus)
   Genes: B3GNT3

17. type 1 galactoside alpha-(1,2)-fucosyltransferase, EC 2.4.1.69
   galacgalfucgalacglcgal14acglcgalgluside heparan sulfate + GDP-L-fucose -> fucgalacgalfucgalacglcgal14acglcgalgluside heparan sulfate + GDP + H+  (Golgi apparatus)
   Genes: FUT1 or FUT2

18. fucgalacgalfucgalacglcgal14acglcgalglusi... to type IIIAb conversion, EC 2.4.1.40
   fucgalacgalfucgalacglcgal14acglcgalgluside heparan sulfate + UDP-N-acetyl-D-galactosamine -> H+ + type IIIAb + UDP  (Golgi apparatus)
   Genes: ABO

19. UDP-galactose to galfucgalacglcgal14acglcgalglus... conversion, EC 2.4.1.40
   UDP-galactose + VI2Fuc-nLc6 -> G00083 + H+ + UDP  (Golgi apparatus)
   Genes: ABO

20. fucosyltransferase (GDP-L-fucose), EC 2.4.1.-
   GDP-L-fucose + VI2Fuc-nLc6 -> fucfucgalacglcgal14acglcgalgluside heparan sulfate + GDP + H+  (Golgi apparatus)
   Genes: FUT9

21. fucosyltransferase (fucfucgalacglcgal14acglcgalgluside heparan sulfate), EC 2.4.1.-
   fucfucgalacglcgal14acglcgalgluside heparan sulfate + GDP-L-fucose -> fucfucfucgalacglcgal14acglcgalgluside heparan sulfate + GDP + H+  (Golgi apparatus)
   Genes: FUT9

22. UDP-GlcNAc:betaGal beta-1,3-N-acetylglucosaminyltransferase (nLc6Cer), EC 2.4.1.149
   nLc6Cer + UDP-N-acetylglucosamine -> H+ + nLc7Cer + UDP  (Golgi apparatus)
   Genes: B3GNT2

23. UDP-GlcNAc:betaGal beta-1,3-N-acetylglucosaminyltransferase (nLc7Cer), EC 2.4.1.-
   nLc7Cer + UDP-galactose -> H+ + nLc8Cer + UDP  (Golgi apparatus)
   Genes: B3GNT3

24. fucosyltransferase (GDP-L-fucose), EC 2.4.1.-
   GDP-L-fucose + nLc8Cer -> fucgalacglc13galacglcgal14acglcgalgluside heparan sulfate + GDP + H+  (Golgi apparatus)
   Genes: FUT9

25. fucosyltransferase (fucgalacglc13galacglcgal14acglcgalgluside heparan sulfate), EC 2.4.1.-
   fucgalacglc13galacglcgal14acglcgalgluside heparan sulfate + GDP-L-fucose -> fucfucgalacglc13galacglcgal14acglcgalgluside heparan sulfate + GDP + H+  (Golgi apparatus)
   Genes: FUT9

26. fucosyltransferase, EC 2.4.1.-
   fucfucgalacglc13galacglcgal14acglcgalgluside heparan sulfate + GDP-L-fucose -> fucfucfucgalacglc13galacglcgal14acglcgalgluside heparan sulfate + GDP + H+  (Golgi apparatus)
   Genes: FUT9

27. glucosaminyl (N-acetyl) transferase 2 (I blood group) (nLc6Cer), EC 2.4.1.150
   nLc6Cer + UDP-N-acetylglucosamine -> G00077 + H+ + UDP  (Golgi apparatus)
   Genes: GCNT2

28. beta-1,4-galactosyltransferase (G00077), EC 2.4.1.-
   G00077 + UDP-galactose -> H+ + iso-nLc8Cer + UDP  (Golgi apparatus)
   Genes: B4GALT1 or B4GALT2 or B4GALT3 or B4GALT4
   Evidence: PMID 9405390, 9792633

29. Galactoside 2-Alpha-L-Fucosyltransferase 1, EC 2.4.1.69
   2 GDP-L-fucose + iso-nLc8Cer -> fucfucgalacglcgalacglcgal14acglcgalgluside heparan sulfate + 2 GDP + 2 H+  (Golgi apparatus)
   Genes: FUT1
   Evidence: PMID 2118655

30. ABO, alpha 1-3-N-acetylgalactosaminyltransferase and alpha 1-3-galactosyltransferase, EC 2.4.1.40
   fucfucgalacglcgalacglcgal14acglcgalgluside heparan sulfate + 2 UDP-galactose -> galgalfucfucgalacglcgalacglcgal14acglcgalgluside heparan sulfate + 2 H+ + 2 UDP  (Golgi apparatus)
   Genes: ABO

31. fucosyltransferase (GDP-L-fucose), EC 2.4.1.-
   GDP-L-fucose + nLc6Cer -> GDP + H+ + V3Fuc-nLc6Cer  (Golgi apparatus)
   Genes: FUT9

32. fucosyltransferase (GDP-L-fucose), EC 2.4.1.-
   GDP-L-fucose + V3Fuc-nLc6Cer -> fucfuc132galacglcgal14acglcgalgluside heparan sulfate + GDP + H+  (Golgi apparatus)
   Genes: FUT9

33. fucosyltransferase (GDP-L-fucose), EC 2.4.1.-
   GDP-L-fucose + nLc6Cer -> GDP + H+ + III3Fuc-nLc6Cer  (Golgi apparatus)
   Genes: FUT9

34. ST3 beta-galactoside alpha-2,3-sialyltransferase (CMP-N-acetylneuraminate), EC 2.4.3.6
   CMP-N-acetylneuraminate + nLc6Cer -> CMP + H+ + VI3NeuAc-nLc6Cer  (Golgi apparatus)
   Genes: ST3GAL6

35. type 1 galactoside alpha-(1,2)-fucosyltransferase (GDP-L-fucose), EC 2.4.1.69
   GDP-L-fucose + lactoneotetraosylceramide -> GDP + H+ + type II H glycolipid  (Golgi apparatus)
   Genes: FUT1 or FUT2

36. type II H glycolipid to galfuc12gal14acglcgalgluside heparan... conversion, EC 2.4.1.40
   type II H glycolipid + UDP-galactose -> galfuc12gal14acglcgalgluside heparan sulfate + H+ + UDP  (Golgi apparatus)
   Genes: ABO

37. type II H glycolipid to acgalfuc12gal14acglcgalgluside heparan... conversion, EC 2.4.1.40
   type II H glycolipid + UDP-N-acetyl-D-galactosamine -> acgalfuc12gal14acglcgalgluside heparan sulfate + H+ + UDP  (Golgi apparatus)
   Genes: ABO

38. UDP-GlcNAc:betaGal beta-1,3-N-acetylglucosaminyltransferase, EC 2.4.1.-
   acgalfuc12gal14acglcgalgluside heparan sulfate + UDP-galactose -> galacgalfuc12gal14acglcgalgluside heparan sulfate + H+ + UDP  (Golgi apparatus)
   Genes: B3GNT3

39. type 1 galactoside alpha-(1,2)-fucosyltransferase, EC 2.4.1.69
   galacgalfuc12gal14acglcgalgluside heparan sulfate + GDP-L-fucose -> GDP + H+ + type III H glycolipid  (Golgi apparatus)
   Genes: FUT1 or FUT2

40. G00058 to G00059 conversion, EC 2.4.1.40
   type III H glycolipid + UDP-N-acetyl-D-galactosamine -> H+ + type III A glycolipid + UDP  (Golgi apparatus)
   Genes: ABO

41. alpha-(1,3)-fucosyltransferase (type II H glycolipid), EC 2.4.1.152
   GDP-L-fucose + type II H glycolipid -> GDP + H+ + Ley Glycolipid  (Golgi apparatus)
   Genes: FUT9
   Evidence: PMID 10386598

42. fucosyltransferase (GDP-L-fucose), EC 2.4.1.-
   GDP-L-fucose + lactoneotetraosylceramide -> GDP + H+ + lacto-N-fucopentaosyl-III-ceramide  (Golgi apparatus)
   Genes: FUT9

43. ST3 beta-galactoside alpha-2,3-sialyltransferase (CMP-N-acetylneuraminate), EC 2.4.3.6
   CMP-N-acetylneuraminate + lactoneotetraosylceramide -> CMP + H+ + sialyl-3-paragloboside  (Golgi apparatus)
   Genes: ST3GAL6

44. fucosyltransferase (GDP-L-fucose), EC 2.4.1.-
   GDP-L-fucose + sialyl-3-paragloboside -> GDP + H+ + IV3NeuAc,III3Fuc-nLc4Cer  (Golgi apparatus)
   Genes: FUT9

45. ST8 alpha-N-acetyl-neuraminide alpha-2,8-sialyltransferase (CMP-N-acetylneuraminate), EC 2.4.99.-
   CMP-N-acetylneuraminate + sialyl-3-paragloboside -> 3,8-LD1 + CMP + H+  (Golgi apparatus)
   Genes: ST8SIA5

Genes: B4GALT1, B4GALT2, B4GALT4, B4GALT3, FUT1, FUT2, ABO, FUT5, FUT6, FUT3, B3GNT5, B3GALT5, B3GNT3, B3GNT2, FUT9, GCNT2, ST3GAL4, ST3GAL3, ST3GAL6, ST8SIA5